One subsystem of AGORA2 Klebsiella pneumoniae UHKPC04, a genome-scale metabolic model of Klebsiella pneumoniae UHKPC04, version 2.01: 4 reactions and 6 genes.
Reactions are grouped by the subsystem they have in other AGORA2 strains.

1. Adenine Phosphoribosyltransferase, EC 2.4.2.7, 2.4.2.8
   Adenine + 5-Phospho-alpha-D-ribose 1-diphosphate => AMP + Diphosphate  (cytoplasm)
   Genes: HK33_RS24020 or WP_002892145.1

2. Guanine Phosphoribosyltransferase, EC 2.4.2.22, 2.4.2.7, 2.4.2.8
   Guanine + 5-Phospho-alpha-D-ribose 1-diphosphate => GMP + Diphosphate  (cytoplasm)
   Genes: HK33_RS20020 or HK33_RS09840

3. Hypoxanthine Phosphoribosyltransferase (Hypoxanthine), EC 2.4.2.8
   Hypoxanthine + 5-Phospho-alpha-D-ribose 1-diphosphate => IMP + Diphosphate  (cytoplasm)
   Genes: HK33_RS20020

4. uracil phosphoribosyltransferase, EC 2.4.2.9
   5-Phospho-alpha-D-ribose 1-diphosphate + uracil => Diphosphate + UMP  (cytoplasm)
   Genes: (HK33_RS02865 or WP_002913827.1) and unknown gene

Subsystem: Nucleotide salvage pathway